Nitrogen cycle - Sphingobacterium sp. B29
KEGG pathway sphn01310
Organism: Sphingobacterium sp. B29 (Prokaryotes > Bacteria > Bacteroidota > Sphingobacterium)
The steps and any description are KEGG's general ones. This genome's genes are matched to them by orthology.
Class: Pathway map

This map is essentially the same as map00910 Nitrogen metabolism, but an emphasis here is how chemical compounds are transformed as a biogeochemical cycle and how different microorganisms are involved in specific transformation processes represented by KEGG module M numbers. They include: nitrogen fixation of converting atmospheric nitrogen to ammonia by diazotrophs, such as Rhizobium and Klebsiella, nitrification or oxidation of ammonia to nitrite and nitrate by denitrifying bacteria, such as Nitrosospira, denitrification or reduction of nitrate ultimately to molecular nitrogen by denitrifying bacteria, such as Pseudomonas, dissimilatory nitrate reduction from nitrate to ammonia by many bacteria including Enterobacteria, and annamox or anaerobic ammonium oxidation for conversion of nitrite and ammonium ion directly to molecular nitrogen by certain Planctomycetota. In the nitrogen cycle, eukaryotes are involved only in the energy-consuming assimilatory nitrate reduction. More details of organism groups responsible for each transformation step can be viewed from Taxonomy mapping.

Reactions:
  Nitrous oxide => Nitrogen. Nitrogen + 2 Ferricytochrome c + H2O <=> Nitrous oxide + 2 Ferrocytochrome c + 2 H+ (R02804, EC 1.7.2.4). Catalysed by nitrous-oxide reductase: BV902_08100.
  Nitrite => Ammonia. Ammonia + 3 NAD+ + 2 H2O <=> Nitrite + 3 NADH + 3 H+ (R00787, EC 1.7.1.15). Catalysed by nitrite reductase (NADH) large subunit: BV902_08460; nitrite reductase (NADH) small subunit: BV902_08465.
